Path2Models BMID000000140735: Butanoate metabolism
Organism: Alicyclobacillus acidocaldarius subsp. acidocaldarius (strain ATCC 27009 / DSM 446 / 104-1A)
19 reactions and 29 genes.
The model assigns no subsystems; reactions are grouped by the KEGG pathway of their KEGG reaction, so a group may be only a fragment of its pathway. Arrows are two-way because the pipeline did not curate directions.

1. Butanoyl-CoA:oxygen 2-oxidoreductase (MNXR54960_i), EC 1.3.3.6, 1.3.8.1, 1.3.8.7, 1.3.99.-, 1.3.99.2, 1.3.99.3
   H(+) + crotonoyl-CoA(4-) + FADH2 ⇌ H(+) + butanoyl-CoA + FAD  (intracellular)
   Genes: Aaci_0144 or Aaci_0158
   KEGG R01175

2. butanal:NAD+ oxidoreductase (CoA-acylating) (MNXR5687_i), EC 1.2.1.10, 1.2.1.57
   H(+) + NADH(2-) + butanoyl-CoA ⇌ butanal + CoA + NAD(+)  (intracellular)
   Genes: Aaci_1620
   KEGG R01172

3. R03544 (MNXR15352_i), EC 1.1.1.-
   H(+) + NADH(2-) + butanal ⇌ butan-1-ol + NAD(+)  (intracellular)
   Genes: Aaci_0910
   KEGG R03544

4. R03545 (MNXR5472_i), EC 1.1.1.-
   H(+) + butanal + NADPH ⇌ butan-1-ol + NADP(+)  (intracellular)
   Genes: Aaci_0910
   KEGG R03545

5. Succinate-semialdehyde:NADP+ oxidoreductase (MNXR4910_i), EC 1.2.1.16, 1.2.1.79
   2 H(+) + succinate(2-) + NADPH ⇌ 4-oxobutanoate + H2O + NADP(+)  (intracellular)
   Genes: Aaci_0814
   KEGG R00714

6. (S)-3-Hydroxybutanoyl-CoA:NADP+ oxidoreductase (MNXR5688_i), EC 1.1.1.157, 1.1.1.35
   H(+) + acetoacetyl-CoA(4-) + NADPH ⇌ (S)-3-hydroxybutanoyl-CoA(4-) + NADP(+)  (intracellular)
   Genes: Aaci_1250 or Aaci_2065 or Aaci_1594
   KEGG R01976

7. (S)-3-Hydroxybutanoyl-CoA:NAD+ oxidoreductase (MNXR2899_i), EC 1.1.1.157, 1.1.1.211, 1.1.1.35
   H(+) + NADH(2-) + acetoacetyl-CoA(4-) ⇌ (S)-3-hydroxybutanoyl-CoA(4-) + NAD(+)  (intracellular)
   Genes: Aaci_1594 or Aaci_1250 or Aaci_2065
   KEGG R01975

8. (R)-3-Hydroxybutanoate:NAD+ oxidoreductase (MNXR943_i), EC 1.1.1.30
   (R)-3-hydroxybutanoate + NAD(+) ⇌ H(+) + NADH(2-) + acetoacetate  (intracellular)
   Genes: Aaci_0240
   KEGG R01361

9. (S)-3-hydroxy-3-methylglutaryl-CoA acetoacetate-lyase (acetyl-CoA-forming) (MNXR2984_i), EC 4.1.3.4
   acetoacetate + acetyl-CoA(4-) ⇌ (3S)-3-hydroxy-3-methylglutaryl-CoA(5-)  (intracellular)
   Genes: Aaci_2053
   KEGG R01360

10. succinyl-CoA:acetoacetate CoA-transferase (MNXR3946_i), EC 2.8.3.5
   acetoacetate + succinyl-CoA(5-) ⇌ acetoacetyl-CoA(4-) + succinate(2-)  (intracellular)
   Genes: Aaci_2059 or Aaci_2060
   KEGG R00410

11. Acetyl-CoA:acetyl-CoA C-acetyltransferase (MNXR341_i), EC 2.3.1.16, 2.3.1.9
   CoA + acetoacetyl-CoA(4-) ⇌ 2 acetyl-CoA(4-)  (intracellular)
   Genes: Aaci_2058
   KEGG R00238

12. Acetyl-CoA:formate C-acetyltransferase (MNXR4175_i), EC 1.97.1.4, 2.3.1.54
   CoA + pyruvate ⇌ acetyl-CoA(4-) + formate  (intracellular)
   Genes: Aaci_0454 or Aaci_0455 or Aaci_0456 or Aaci_0457 or Aaci_0825 or Aaci_0826 or Aaci_0827 or Aaci_0902 or Aaci_0903
   KEGG R00212

13. pyruvate:ferredoxin 2-oxidoreductase (CoA-acetylating) (MNXR56605_i), EC 1.2.7.-, 1.2.7.1
   H(+) + CO(2) + reduced ferredoxin + acetyl-CoA(4-) ⇌ CoA + oxidized ferredoxin + pyruvate  (intracellular)
   Genes: Aaci_0454 or Aaci_0455 or Aaci_0456 or Aaci_0457 or Aaci_0825 or Aaci_0826 or Aaci_0827 or Aaci_0902 or Aaci_0903
   KEGG R01196

14. pyruvate:pyruvate acetaldehydetransferase (decarboxylating) (MNXR392_i), EC 2.2.1.6, 4.1.3.18
   H(+) + 2 pyruvate ⇌ CO(2) + 2-acetyllactate  (intracellular)
   Genes: Aaci_2228 or Aaci_2229
   KEGG R00006, R00226

15. 4-aminobutyrate transaminase (pyruvate dependent) (MNXR22781_i), EC 2.6.1.-, 2.6.1.96
   4-oxobutanoate + L-alanine zwitterion ⇌ 4-aminobutanoate + pyruvate  (intracellular)
   Genes: Aaci_0315 or Aaci_2081
   KEGG R10178

16. 4-aminobutanoate:2-oxoglutarate aminotransferase (MNXR30569_i), EC 2.6.1.19
   4-oxobutanoate + L-glutamate ⇌ 4-aminobutanoate + 2-oxoglutarate  (intracellular)
   Genes: Aaci_0315 or Aaci_2081
   KEGG R01648

17. Succinate-semialdehyde:NAD+ oxidoreductase (MNXR4909_i), EC 1.2.1.16, 1.2.1.24
   2 H(+) + NADH(2-) + succinate(2-) ⇌ 4-oxobutanoate + H2O + NAD(+)  (intracellular)
   Genes: Aaci_0814
   KEGG R00713

18. Butanoyl-CoA:(acceptor) 2,3-oxidoreductase (MNXR410_i), EC 1.3.1.44, 1.3.8.1, 1.3.99.2
   H(+) + NADH(2-) + crotonoyl-CoA(4-) ⇌ butanoyl-CoA + NAD(+)  (intracellular)
   Genes: Aaci_0144 or Aaci_0158
   KEGG R01171

19. Succinate:ubiquinone oxidoreductase (MNXR35686_i), EC 1.3.5.1
   succinate(2-) + Ubiquinone ⇌ Ubiquinol + fumarate(2-)  (intracellular)
   Genes: Aaci_1861 or Aaci_1862 or Aaci_1863
   KEGG R02164

Genes: Aaci_1594, Aaci_1250, Aaci_2065, Aaci_0144, Aaci_0158, Aaci_2058, Aaci_2053, Aaci_0240, Aaci_2059, Aaci_2060, Aaci_0814, Aaci_0315, Aaci_2081, Aaci_2228, Aaci_2229, Aaci_1620, Aaci_0910, Aaci_0454, Aaci_0455, Aaci_0456, Aaci_0457, Aaci_0825, Aaci_0826, Aaci_0827, Aaci_0902, Aaci_0903, Aaci_1861, Aaci_1862, Aaci_1863